Glycolysis / Gluconeogenesis in Lactiplantibacillus plantarum
Subsystem of Lactobacillus plantarum strain Nizo2753 (Tjmoutinho/Lactobacillus), a genome-scale metabolic model of Lactiplantibacillus plantarum. It holds 22 reactions and 41 genes.
The model file names no subsystems; reactions are grouped by the subsystem or pathway that their identifiers have in BiGG, VMH, KEGG or MetaCyc, so a group may be only a fragment of its pathway.

reaction | equation | compartment | EC | gene rule | PMID
ATP:oxaloacetate carboxy-lyase (transphosphorylating;phosphoenolpyruvate-forming) | ATP + Oxaloacetate → ADP + CO2 + Phosphoenolpyruvate | cytosol | 4.1.1.49 | 1590_._209_._peg_._2877 | -
ITP:oxaloacetate carboxy-lyase (adding ITP; phosphoenolpyruvate-forming) | Oxaloacetate + ITP ⇌ CO2 + Phosphoenolpyruvate + IDP | cytosol | 4.1.1.32 | 1590_._209_._peg_._513 | -
ATP:pyruvate 2-O-phosphotransferase | ATP + Pyruvate ⇌ ADP + Phosphoenolpyruvate + H+ | cytosol | 2.7.1.40 | 1590_._209_._peg_._270 | -
2-phospho-D-glycerate hydro-lyase (phosphoenolpyruvate-forming) | 2-Phospho-D-glycerate ⇌ H2O + Phosphoenolpyruvate | cytosol | 4.2.1.11 | 1590_._209_._peg_._2326 or 1590_._209_._peg_._249 | -
Salicin 6-phosphate glucohydrolase | H2O + Salicin-6P → beta-D-Glucose 6-phosphate + Saligenin | cytosol | 3.2.1.86 | (1590_._209_._peg_._1126 or 1590_._209_._peg_._1127 or 1590_._209_._peg_._1130 or 1590_._209_._peg_._1329 or 1590_._209_._peg_._1426 or 1590_._209_._peg_._2503 or 1590_._209_._peg_._2504 or 1590_._209_._peg_._673) or (1590_._209_._peg_._1126 or 1590_._209_._peg_._1127 or 1590_._209_._peg_._1130 or 1590_._209_._peg_._1329 or 1590_._209_._peg_._1426 or 1590_._209_._peg_._2503 or 1590_._209_._peg_._2504 or 1590_._209_._peg_._673) | -
beta-D-Glucose 6-phosphate ketol-isomerase | beta-D-Glucose 6-phosphate ⇌ D-fructose-6-phosphate | cytosol | 5.3.1.9 | 1590_._209_._peg_._3009 | -
ATP:beta-D-glucose 6-phosphotransferase | ATP + beta-D-Glucose ⇌ ADP + H+ + beta-D-Glucose 6-phosphate | cytosol | 2.7.1.1, 2.7.1.2 | 1590_._209_._peg_._550 | -
alpha-D-Glucose 6-phosphate ketol-isomerase | D-glucose-6-phosphate ⇌ beta-D-Glucose 6-phosphate | cytosol | 5.1.3.15, 5.3.1.9 | 1590_._209_._peg_._3009 | -
D-Glyceraldehyde-3-phosphate:NAD+ oxidoreductase(phosphorylating) | NAD + Phosphate + Glyceraldehyde3-phosphate ⇌ NADH + H+ + 1,3-Bisphospho-D-glycerate | cytosol | 1.2.1.12, 1.2.1.59 | 1590_._209_._peg_._2329 | -
ATP:3-phospho-D-glycerate 1-phosphotransferase | ATP + 3-Phosphoglycerate ⇌ ADP + 1,3-Bisphospho-D-glycerate | cytosol | 2.7.2.3 | 1590_._209_._peg_._2328 | -
GTP:oxaloacetate carboxy-lyase (adding GTP;phosphoenolpyruvate-forming) | Oxaloacetate + GTP → CO2 + GDP + Phosphoenolpyruvate | cytosol | 4.1.1.32 | 1590_._209_._peg_._513 | -
(S)-Lactate:NAD+ oxidoreductase | NAD + L-Lactate ⇌ NADH + Pyruvate + H+ | cytosol | 1.1.1.27 | (1590_._209_._peg_._1614 or 1590_._209_._peg_._2054 or 1590_._209_._peg_._2136 or 1590_._209_._peg_._2756 or 1590_._209_._peg_._857 or 1590_._209_._peg_._915) or (1590_._209_._peg_._1614 or 1590_._209_._peg_._2054 or 1590_._209_._peg_._2136 or 1590_._209_._peg_._2756 or 1590_._209_._peg_._857 or 1590_._209_._peg_._915) | -
pyruvate:thiamin diphosphate acetaldehydetransferase (decarboxylating) | Pyruvate + TPP + H+ → CO2 + 2-Hydroxyethyl-ThPP | cytosol | 1.2.4.1, 2.2.1.6, 4.1.1.1 | 1590_._209_._peg_._2214 or (1590_._209_._peg_._44 and 1590_._209_._peg_._45) | -
2-(alpha-Hydroxyethyl)thiamine diphosphate:lipoamide | Lipoamide + 2-Hydroxyethyl-ThPP ⇌ TPP + S-Acetyldihydrolipoamide | cytosol | 1.2.4.1 | 1590_._209_._peg_._44 and 1590_._209_._peg_._45 | -
acetyl-CoA:enzyme N6-(dihydrolipoyl)lysine S-acetyltransferase | Acetyl-CoA + Dihydrolipoamide ⇌ CoA + S-Acetyldihydrolipoamide | cytosol | 2.3.1.12 | 1590_._209_._peg_._46 | -
D-glyceraldehyde-3-phosphate aldose-ketose-isomerase | Glyceraldehyde3-phosphate ⇌ Glycerone-phosphate | cytosol | 5.3.1.1 | 1590_._209_._peg_._2327 | -
Arbutin 6-phosphate glucohydrolase | H2O + Arbutin-6P → Quinol + beta-D-Glucose 6-phosphate | cytosol | 3.2.1.86 | (1590_._209_._peg_._1126 or 1590_._209_._peg_._1127 or 1590_._209_._peg_._1130 or 1590_._209_._peg_._1329 or 1590_._209_._peg_._1426 or 1590_._209_._peg_._2503 or 1590_._209_._peg_._2504 or 1590_._209_._peg_._673) or (1590_._209_._peg_._1126 or 1590_._209_._peg_._1127 or 1590_._209_._peg_._1130 or 1590_._209_._peg_._1329 or 1590_._209_._peg_._1426 or 1590_._209_._peg_._2503 or 1590_._209_._peg_._2504 or 1590_._209_._peg_._673) | -
2-Phospho-D-glycerate 2,3-phosphomutase | 2-Phospho-D-glycerate ⇌ 3-Phosphoglycerate | cytosol | 5.4.2.1, 5.4.2.11, 5.4.2.12 | 1590_._209_._peg_._1307 or 1590_._209_._peg_._2440 | -
Ethanol:NAD+ oxidoreductase | NAD + Ethanol ⇌ NADH + H+ + Acetaldehyde | cytosol | 1.1.1.1, 1.1.1.71 | (1590_._209_._peg_._1400 or 1590_._209_._peg_._1539 or 1590_._209_._peg_._1782 or 1590_._209_._peg_._469 or 1590_._209_._peg_._877) or (1590_._209_._peg_._1400 or 1590_._209_._peg_._1539 or 1590_._209_._peg_._1782 or 1590_._209_._peg_._469 or 1590_._209_._peg_._877) | -
Acetaldehyde:NAD+ oxidoreductase | H2O + NAD + Acetaldehyde → NADH + Acetate + 2 H+ | cytosol | 1.2.1.3, 1.2.1.5 | 1590_._209_._peg_._1845 | -
alpha-D-Glucose 1-phosphate 1,6-phosphomutase | Glucose-1-phosphate ⇌ D-glucose-6-phosphate | cytosol | 5.4.2.2, 5.4.2.5 | 1590_._209_._peg_._2349 or (1590_._209_._peg_._1831 or 1590_._209_._peg_._1860) | -
D-glucose 1-epimerase | D-Glucose ⇌ beta-D-Glucose | cytosol | 5.1.3.3 | 1590_._209_._peg_._2295 or 1590_._209_._peg_._2933 | -